A KEGG organism pathway
Organism: Penicillium psychrofluorescens (Eukaryotes > Fungi > Ascomycetes > Eurotiomycetes)
Derived from the reference map by orthology, which does not show that the pathway is active here.
Only part of this genome's gene assignments is listed here. (part 9 of 9)

## Further reactions
  Nicotinamide-beta-riboside <=> Nicotinamide D-ribonucleotide. Nicotinamide D-ribonucleotide + H2O <=> Nicotinamide-beta-riboside + Orthophosphate (R02323, EC 3.1.3.-). Catalysed by IMP and pyridine-specific 5'-nucleotidase: isn1; pyrimidine and pyridine-specific 5'-nucleotidase: PFLUO_LOCUS2377.
  Nicotinamide D-ribonucleotide <=> NAD+. NAD+ + H2O <=> AMP + Nicotinamide D-ribonucleotide (R00103, EC 3.6.1.22). Catalysed by NAD+ diphosphatase: PFLUO_LOCUS5545.
  Nicotinamide D-ribonucleotide <=> NAD+. ATP + Nicotinamide D-ribonucleotide <=> Diphosphate + NAD+ (R00137, EC 2.7.7.1, 2.7.7.18). Catalysed by nicotinamide mononucleotide adenylyltransferase: PFLUO_LOCUS3027; nicotinamide-nucleotide adenylyltransferase: PFLUO_LOCUS8100.
  Nicotinamide-beta-riboside <=> Nicotinamide D-ribonucleotide. ATP + Nicotinamide-beta-riboside <=> ADP + Nicotinamide D-ribonucleotide (R02324, EC 2.7.1.22). Catalysed by nicotinamide/nicotinate riboside kinase: PFLUO_LOCUS9410.
  L-Rhamnofuranose <=> L-Rhamnono-1,4-lactone. L-Rhamnofuranose + NAD+ <=> L-Rhamnono-1,4-lactone + NADH + H+ (R03942, EC 1.1.1.173). Catalysed by L-rhamnose 1-dehydrogenase: PFLUO_LOCUS2680 (300788320), PFLUO_LOCUS6140 (300792164).
  L-Rhamnono-1,4-lactone <=> L-Rhamnonate. L-Rhamnono-1,4-lactone + H2O <=> L-Rhamnonate (R03772, EC 3.1.1.65). Catalysed by L-rhamnono-1,4-lactonase: PFLUO_LOCUS2679 (300788318).
  L-Rhamnonate <=> 2-Dehydro-3-deoxy-L-rhamnonate. L-Rhamnonate <=> 2-Dehydro-3-deoxy-L-rhamnonate + H2O (R03774, EC 4.2.1.90). Catalysed by L-rhamnonate dehydratase: PFLUO_LOCUS2681 (300788321), PFLUO_LOCUS4684 (300790546).
  Deoxycytidine <=> Deoxyuridine. Deoxycytidine + H2O <=> Deoxyuridine + Ammonia (R02485, EC 3.5.4.5). Catalysed by cytidine deaminase: PFLUO_LOCUS4204.
  Deoxyuridine <=> dUMP. dUMP + H2O <=> Deoxyuridine + Orthophosphate (R02102, EC 3.1.3.89). Catalysed by 5'-deoxynucleotidase: PFLUO_LOCUS1201, PFLUO_LOCUS4001.
  Cinnamoyl-CoA <=> trans-Cinnamate. ATP + trans-Cinnamate + CoA <=> AMP + Diphosphate + Cinnamoyl-CoA (R02255, EC 6.2.1.12). Catalysed by 4-coumarate--CoA ligase: PFLUO_LOCUS3383, PFLUO_LOCUS518, PFLUO_LOCUS5962.
  (R)-S-Lactoylglutathione <=> Methylglyoxal. (R)-S-Lactoylglutathione <=> Glutathione + Methylglyoxal (R02530, EC 4.4.1.5). Catalysed by lactoylglutathione lyase: PFLUO_LOCUS113 (300786598), PFLUO_LOCUS2371 (300787977), PFLUO_LOCUS2922 (300788589).
  N-Trimethyl-2-aminoethylphosphonate <=> CMP-N-trimethyl-2-aminoethylphosphonate. CTP + N-Trimethyl-2-aminoethylphosphonate <=> Diphosphate + CMP-N-trimethyl-2-aminoethylphosphonate (R02590, EC 2.7.7.15). Catalysed by choline-phosphate cytidylyltransferase: PFLUO_LOCUS7799.
  beta-D-Fructose 6-phosphate <=> alpha-D-Glucose 6-phosphate. alpha-D-Glucose 6-phosphate <=> beta-D-Fructose 6-phosphate (R02740, EC 5.3.1.9). Catalysed by glucose-6-phosphate isomerase: PFLUO_LOCUS3750.
  2-Deoxy-D-ribose 5-phosphate <=> Deoxyribose. 2-Deoxy-D-ribose 5-phosphate + ADP <=> Deoxyribose + ATP (R02750, EC 2.7.1.15). Catalysed by ribokinase: PFLUO_LOCUS1475, PFLUO_LOCUS5703.
  XTP <=> Xanthosine 5'-phosphate. XTP + H2O <=> Xanthosine 5'-phosphate + Diphosphate (R02720, EC 3.6.1.66). Catalysed by XTP/dITP diphosphohydrolase: PFLUO_LOCUS8415, PFLUO_LOCUS9251.
  5-Hydroxyindoleacetaldehyde <=> Serotonin. Serotonin + H2O + Oxygen <=> 5-Hydroxyindoleacetaldehyde + Ammonia + Hydrogen peroxide (R02908, EC 1.4.3.4). Catalysed by monoamine oxidase: PFLUO_LOCUS5609.
  Pantetheine <=> Pantetheine 4'-phosphate. ATP + Pantetheine <=> ADP + Pantetheine 4'-phosphate (R02971, EC 2.7.1.33). Catalysed by type II pantothenate kinase: PFLUO_LOCUS245.
  Leukotriene B4 <=> Leukotriene A4. Leukotriene A4 + H2O <=> Leukotriene B4 (R03057, EC 3.3.2.6). Catalysed by leukotriene-A4 hydrolase: PFLUO_LOCUS9172 (300795532).
  O-Acetyl-L-homoserine <=> L-Cystathionine. O-Acetyl-L-homoserine + L-Cysteine <=> L-Cystathionine + Acetate (R03217, EC 2.5.1.48). Catalysed by cystathionine gamma-synthase: PFLUO_LOCUS828.
  4-Trimethylammoniobutanal <=> 4-Trimethylammoniobutanoate. 4-Trimethylammoniobutanal + NAD+ + H2O <=> 4-Trimethylammoniobutanoate + NADH + H+ (R03283, EC 1.2.1.3). Catalysed by aldehyde dehydrogenase (NAD+): PFLUO_LOCUS134, PFLUO_LOCUS1831, PFLUO_LOCUS2202, PFLUO_LOCUS3222, PFLUO_LOCUS3696, PFLUO_LOCUS6773, PFLUO_LOCUS7325, PFLUO_LOCUS7931, PFLUO_LOCUS8245, PFLUO_LOCUS9336.
  Pseudouridine <=> Pseudouridine 5'-phosphate. ATP + Pseudouridine <=> ADP + Pseudouridine 5'-phosphate (R03315, EC 2.7.1.83). Catalysed by pseudouridylate synthase / pseudouridine kinase: PFLUO_LOCUS9253.
  2-Carboxy-2,5-dihydro-5-oxofuran-2-acetate <=> 2-Oxo-2,3-dihydrofuran-5-acetate. 2-Carboxy-2,5-dihydro-5-oxofuran-2-acetate <=> 2-Oxo-2,3-dihydrofuran-5-acetate + CO2 (R03470, EC 4.1.1.44). Catalysed by 4-carboxymuconolactone decarboxylase: PFLUO_LOCUS4395 (300790225).
  2-Hydroxyglutarate <=> 2-Oxoglutarate. 2-Hydroxyglutarate + FAD <=> 2-Oxoglutarate + FADH2 (R03534, EC 1.1.99.2). Catalysed by 2-hydroxyglutarate dehydrogenase: PFLUO_LOCUS6998 (300793115).
  Cyanate <=> Carbamate. Cyanate + H+ + HCO3- <=> CO2 + Carbamate (R03546, EC 4.2.1.104). Catalysed by cyanate lyase: cyn1 (300793724).
  Carbamate <=> Carbamoyl phosphate. ATP + Carbamate <=> ADP + Carbamoyl phosphate (R01395, EC 6.3.5.5). Catalysed by carbamoyl-phosphate synthase large subunit: PFLUO_LOCUS3770; carbamoyl-phosphate synthase small subunit: cpa1; carbamoyl-phosphate synthase / aspartate carbamoyltransferase: PFLUO_LOCUS7339.
  D-Allose 6-phosphate <=> D-Allulose 6-phosphate (R09030, EC 5.3.1.6). Catalysed by ribose 5-phosphate isomerase B: PFLUO_LOCUS3908.
  Linoleate <=> Phosphatidylcholine. Phosphatidylcholine + H2O <=> 1-Acyl-sn-glycero-3-phosphocholine + Linoleate (R07064, EC 3.1.1.4). Catalysed by TAG lipase / steryl ester hydrolase / phospholipase A2 / LPA acyltransferase: PFLUO_LOCUS7952; cytosolic phospholipase A2: PFLUO_LOCUS4020.
  Glutaminyl-tRNA <=> L-Glutamine. ATP + L-Glutamine + tRNA(Gln) <=> AMP + Diphosphate + Glutaminyl-tRNA (R03652, EC 6.1.1.18). Catalysed by glutaminyl-tRNA synthetase: PFLUO_LOCUS1560 (300787076).
  5,6-Dihydroxyindole <=> Indole-5,6-quinone. 2 5,6-Dihydroxyindole + Oxygen <=> 2 Indole-5,6-quinone + 2 H2O (R04884, EC 1.14.18.1). Catalysed by tyrosinase: PFLUO_LOCUS2676, PFLUO_LOCUS4275, PFLUO_LOCUS7847, PFLUO_LOCUS9514.
  Aminoacetone <=> Methylglyoxal. Aminoacetone + H2O + Oxygen <=> Methylglyoxal + Ammonia + Hydrogen peroxide (R02529, EC 1.4.3.21, 1.4.3.4). Catalysed by monoamine oxidase: PFLUO_LOCUS5609; primary-amine oxidase: PFLUO_LOCUS2206, PFLUO_LOCUS2647, PFLUO_LOCUS2713, PFLUO_LOCUS5449, PFLUO_LOCUS5783, PFLUO_LOCUS6157, PFLUO_LOCUS7069, PFLUO_LOCUS8244, PFLUO_LOCUS9562.
  Phylloquinone <=> Phylloquinol. Phylloquinone + NADH + H+ <=> Phylloquinol + NAD+ (R03816, EC 1.6.5.2). Catalysed by NAD(P)H dehydrogenase (quinone): pst2.
  Tryparedoxin <=> Tryparedoxin disulfide. 2'-Deoxyribonucleoside diphosphate + Tryparedoxin disulfide + H2O <=> Ribonucleoside diphosphate + Tryparedoxin (R08363, EC 1.17.4.1). Catalysed by ribonucleoside-diphosphate reductase subunit M1: PFLUO_LOCUS8192; ribonucleoside-diphosphate reductase subunit M2: PFLUO_LOCUS4956.
  Protein lysine <=> Protein N6-methyl-L-lysine. Protein lysine + S-Adenosyl-L-methionine <=> Protein N6-methyl-L-lysine + S-Adenosyl-L-homocysteine (R03875, EC 2.1.1.354, 2.1.1.355, 2.1.1.359, 2.1.1.360). Catalysed by [histone H3]-lysine4 N-trimethyltransferase ASH1L: PFLUO_LOCUS712 (300793252); [histone H3]-lysine9 N-trimethyltransferase SUV39H: PFLUO_LOCUS24 (300788008), clrD (300790756); [histone H3]-lysine4 N-trimethyltransferase SETD1: set1 (300787523); [histone H3]-lysine79 N-trimethyltransferase: dot1 (300791291); [histone H3]-lysine36 N-trimethyltransferase: set2 (300794641).
  Protein N6-methyl-L-lysine <=> Protein N6,N6-dimethyl-L-lysine. S-Adenosyl-L-methionine + Protein N6-methyl-L-lysine <=> S-Adenosyl-L-homocysteine + Protein N6,N6-dimethyl-L-lysine (R04866, EC 2.1.1.354, 2.1.1.355, 2.1.1.359, 2.1.1.360). Catalysed by [histone H3]-lysine4 N-trimethyltransferase ASH1L: PFLUO_LOCUS712; [histone H3]-lysine9 N-trimethyltransferase SUV39H: PFLUO_LOCUS24, clrD; [histone H3]-lysine4 N-trimethyltransferase SETD1: set1; [histone H3]-lysine79 N-trimethyltransferase: dot1; [histone H3]-lysine36 N-trimethyltransferase: set2.
  Protein N6,N6-dimethyl-L-lysine <=> Protein N6,N6,N6-trimethyl-L-lysine. S-Adenosyl-L-methionine + Protein N6,N6-dimethyl-L-lysine <=> S-Adenosyl-L-homocysteine + Protein N6,N6,N6-trimethyl-L-lysine (R04867, EC 2.1.1.354, 2.1.1.355, 2.1.1.359, 2.1.1.360). Catalysed by [histone H3]-lysine4 N-trimethyltransferase ASH1L: PFLUO_LOCUS712; [histone H3]-lysine9 N-trimethyltransferase SUV39H: PFLUO_LOCUS24, clrD; [histone H3]-lysine4 N-trimethyltransferase SETD1: set1; [histone H3]-lysine79 N-trimethyltransferase: dot1; [histone H3]-lysine36 N-trimethyltransferase: set2.
  Glutaminyl-tRNA <=> L-Glutamyl-tRNA(Gln). Glutaminyl-tRNA + L-Glutamate + Orthophosphate + ADP <=> L-Glutamyl-tRNA(Gln) + L-Glutamine + ATP + H2O (R03905, EC 6.3.5.7). Catalysed by aspartyl-tRNA(Asn)/glutamyl-tRNA(Gln) amidotransferase subunit B: PFLUO_LOCUS6744 (300792834).
  3-Hydroxyisovaleryl-CoA <=> 3-Methylcrotonyl-CoA. 3-Hydroxyisovaleryl-CoA <=> 3-Methylcrotonyl-CoA + H2O (R04137, EC 4.2.1.17). Catalysed by enoyl-CoA hydratase: echA, PFLUO_LOCUS7064.
  alpha-D-Galactosyl-(1->4)-beta-D-galactosyl-(1->4)-beta-D-glucosyl-(1<->1)-ceramide <=> Lactosylceramide. alpha-D-Galactosyl-(1->4)-beta-D-galactosyl-(1->4)-beta-D-glucosyl-(1<->1)-ceramide + H2O <=> D-Galactose + Lactosylceramide (R03618, EC 3.2.1.22). Catalysed by alpha-galactosidase: PFLUO_LOCUS2616, PFLUO_LOCUS3262, PFLUO_LOCUS5740, PFLUO_LOCUS5979, PFLUO_LOCUS6290, aglA, PFLUO_LOCUS8348.
  (2S,3S)-3-Hydroxy-2-methylbutanoyl-CoA <=> 2-Methylacetoacetyl-CoA. (2S,3S)-3-Hydroxy-2-methylbutanoyl-CoA + NAD+ <=> 2-Methylacetoacetyl-CoA + NADH + H+ (R04203, EC 1.1.1.35). Catalysed by 3-hydroxyacyl-CoA dehydrogenase: PFLUO_LOCUS763.
  (2S,3S)-3-Hydroxy-2-methylbutanoyl-CoA <=> 2-Methylbut-2-enoyl-CoA. (2S,3S)-3-Hydroxy-2-methylbutanoyl-CoA <=> 2-Methylbut-2-enoyl-CoA + H2O (R04204, EC 4.2.1.17). Catalysed by enoyl-CoA hydratase: echA, PFLUO_LOCUS7064.
  2-Methylbut-2-enoyl-CoA <=> (S)-2-Methylbutanoyl-CoA. (S)-2-Methylbutanoyl-CoA + Acceptor <=> 2-Methylbut-2-enoyl-CoA + Reduced acceptor (R03172, EC 1.3.8.5, 1.3.8.7). Catalysed by acyl-CoA dehydrogenase: PFLUO_LOCUS4175, PFLUO_LOCUS6062; short-chain 2-methylacyl-CoA dehydrogenase: PFLUO_LOCUS1045.
  2-Aminoethylphosphonate <=> CMP-2-aminoethylphosphonate. CTP + 2-Aminoethylphosphonate <=> Diphosphate + CMP-2-aminoethylphosphonate (R04247, EC 2.7.7.14). Catalysed by ethanolamine-phosphate cytidylyltransferase: PFLUO_LOCUS8444.
  CMP-2-aminoethylphosphonate <=> Diacylglyceryl-2-aminoethylphosphonate. CMP-2-aminoethylphosphonate + 1,2-Diacyl-sn-glycerol <=> CMP + Diacylglyceryl-2-aminoethylphosphonate (R04920, EC 2.7.8.1). Catalysed by ethanolaminephosphotransferase: PFLUO_LOCUS2073, PFLUO_LOCUS688.
  O-1-Alk-1-enyl-2-acyl-sn-glycero-3-phosphoethanolamine <=> 1-Alkenyl-2-acylglycerol. O-1-Alk-1-enyl-2-acyl-sn-glycero-3-phosphoethanolamine + H2O <=> 1-Alkenyl-2-acylglycerol + Ethanolamine phosphate (R07381, EC 3.1.4.3). Catalysed by phospholipase C: PFLUO_LOCUS1094, PFLUO_LOCUS596, PFLUO_LOCUS9594.
  O-1-Alk-1-enyl-2-acyl-sn-glycero-3-phosphoethanolamine <=> 1-Alkenyl-2-acylglycerol. O-1-Alk-1-enyl-2-acyl-sn-glycero-3-phosphoethanolamine + CMP <=> 1-Alkenyl-2-acylglycerol + CDP-ethanolamine (R07384, EC 2.7.8.1). Catalysed by ethanolaminephosphotransferase: PFLUO_LOCUS2073, PFLUO_LOCUS688.
  O-1-Alk-1-enyl-2-acyl-sn-glycero-3-phosphoethanolamine <=> 2-Acyl-1-(1-alkenyl)-sn-glycero-3-phosphate. O-1-Alk-1-enyl-2-acyl-sn-glycero-3-phosphoethanolamine + H2O <=> 2-Acyl-1-(1-alkenyl)-sn-glycero-3-phosphate + Ethanolamine (R07385, EC 3.1.4.4). Catalysed by phospholipase D1/2: pld2, pld3, pldA.
  D-Galactosyl-N-acetyl-D-galactosaminyl-(N-acetylneuraminyl)-D-galactosyl-D-glucosylceramide <=> N-Acetyl-D-galactosaminyl-(N-acetylneuraminyl)-D-galactosyl-D-glucosylceramide. D-Galactosyl-N-acetyl-D-galactosaminyl-(N-acetylneuraminyl)-D-galactosyl-D-glucosylceramide + H2O <=> N-Acetyl-D-galactosaminyl-(N-acetylneuraminyl)-D-galactosyl-D-glucosylceramide + D-Galactose (R04633, EC 3.2.1.23). Catalysed by beta-galactosidase: PFLUO_LOCUS3612.
  GM3 <=> Lactosylceramide. Lactosylceramide + N-Acetylneuraminate <=> GM3 + H2O (R03491, EC 3.2.1.18). Catalysed by sialidase-1: PFLUO_LOCUS3766.
  5-Hydroxyindoleacetaldehyde <=> 5-Hydroxyindoleacetate. 5-Hydroxyindoleacetaldehyde + NAD+ + H2O <=> 5-Hydroxyindoleacetate + H+ + NADH (R04903, EC 1.2.1.3). Catalysed by aldehyde dehydrogenase (NAD+): PFLUO_LOCUS134, PFLUO_LOCUS1831, PFLUO_LOCUS2202, PFLUO_LOCUS3222, PFLUO_LOCUS3696, PFLUO_LOCUS6773, PFLUO_LOCUS7325, PFLUO_LOCUS7931, PFLUO_LOCUS8245, PFLUO_LOCUS9336.
  5-Hydroxykynurenamine <=> 4,6-Dihydroxyquinoline. 5-Hydroxykynurenamine + H2O + Oxygen <=> 4,6-Dihydroxyquinoline + Ammonia + Hydrogen peroxide + H2O (R04908, EC 1.4.3.4). Catalysed by monoamine oxidase: PFLUO_LOCUS5609.
  5-Hydroxykynurenamine <=> 5-Hydroxykynurenine. 5-Hydroxykynurenamine + CO2 <=> 5-Hydroxykynurenine (R04909, EC 4.1.1.28). Catalysed by aromatic-L-amino-acid/L-tryptophan decarboxylase: PFLUO_LOCUS69.
  L-Selenocysteine <=> L-Selenocystathionine. O-Phosphorylhomoserine + L-Selenocysteine <=> L-Selenocystathionine + Orthophosphate (R04944, EC 2.5.1.48). Catalysed by cystathionine gamma-synthase: PFLUO_LOCUS828.
  L-Selenocystathionine <=> Selenohomocysteine. L-Selenocystathionine + H2O <=> Selenohomocysteine + Ammonia + Pyruvate (R04941, EC 4.4.1.13). Catalysed by cysteine-S-conjugate beta-lyase: PFLUO_LOCUS3684.
  Selenohomocysteine <=> L-Selenomethionine. Selenohomocysteine + 5-Methyltetrahydropteroyltri-L-glutamate <=> L-Selenomethionine + Tetrahydropteroyltri-L-glutamate (R09365, EC 2.1.1.14). Catalysed by 5-methyltetrahydropteroyltriglutamate--homocysteine methyltransferase: PFLUO_LOCUS8095.
  L-Selenocysteine <=> L-Selenocystathionine. O-Succinyl-L-homoserine + L-Selenocysteine <=> L-Selenocystathionine + Succinate (R04946, EC 2.5.1.48). Catalysed by cystathionine gamma-synthase: PFLUO_LOCUS828.
  GA1 <=> GA2. GA1 + H2O <=> GA2 + D-Galactose (R05112, EC 3.2.1.23). Catalysed by beta-galactosidase: PFLUO_LOCUS3612.
  trans-3-Chloroacrylic acid <=> trans-3-Chloroallyl aldehyde. trans-3-Chloroallyl aldehyde + H2O <=> trans-3-Chloroacrylic acid + 2 H+ (R05237, EC 1.2.1.3). Catalysed by aldehyde dehydrogenase (NAD+): PFLUO_LOCUS134, PFLUO_LOCUS1831, PFLUO_LOCUS2202, PFLUO_LOCUS3222, PFLUO_LOCUS3696, PFLUO_LOCUS6773, PFLUO_LOCUS7325, PFLUO_LOCUS7931, PFLUO_LOCUS8245, PFLUO_LOCUS9336.
  trans-3-Chloroallyl aldehyde <=> trans-3-Chloro-2-propene-1-ol. trans-3-Chloro-2-propene-1-ol + NAD+ <=> trans-3-Chloroallyl aldehyde + NADH + H+ (R05233, EC 1.1.1.1). Catalysed by S-(hydroxymethyl)glutathione dehydrogenase / alcohol dehydrogenase: PFLUO_LOCUS7114.
  cis-3-Chloroacrylic acid <=> cis-3-Chloroallyl aldehyde. cis-3-Chloroallyl aldehyde + H2O <=> cis-3-Chloroacrylic acid + 2 H+ (R05238, EC 1.2.1.3). Catalysed by aldehyde dehydrogenase (NAD+): PFLUO_LOCUS134, PFLUO_LOCUS1831, PFLUO_LOCUS2202, PFLUO_LOCUS3222, PFLUO_LOCUS3696, PFLUO_LOCUS6773, PFLUO_LOCUS7325, PFLUO_LOCUS7931, PFLUO_LOCUS8245, PFLUO_LOCUS9336.
  cis-3-Chloroallyl aldehyde <=> cis-3-Chloro-2-propene-1-ol. cis-3-Chloro-2-propene-1-ol + NAD+ <=> cis-3-Chloroallyl aldehyde + NADH + H+ (R05234, EC 1.1.1.1). Catalysed by S-(hydroxymethyl)glutathione dehydrogenase / alcohol dehydrogenase: PFLUO_LOCUS7114.
  Chloroacetic acid <=> Chloroacetaldehyde. Chloroacetaldehyde + NAD+ + H2O <=> Chloroacetic acid + NADH + H+ (R05286, EC 1.2.1.3). Catalysed by aldehyde dehydrogenase (NAD+): PFLUO_LOCUS134, PFLUO_LOCUS1831, PFLUO_LOCUS2202, PFLUO_LOCUS3222, PFLUO_LOCUS3696, PFLUO_LOCUS6773, PFLUO_LOCUS7325, PFLUO_LOCUS7931, PFLUO_LOCUS8245, PFLUO_LOCUS9336.
  Chloroacetic acid <=> Glycolate. Chloroacetic acid + H2O <=> Glycolate + Hydrochloric acid (R05287, EC 3.8.1.2). Catalysed by 2-haloacid dehalogenase: PFLUO_LOCUS1577 (300787094), PFLUO_LOCUS4466 (300790304).
  cis-2-Chloro-4-carboxymethylenebut-2-en-1,4-olide <=> 2-Chloromaleylacetate. cis-2-Chloro-4-carboxymethylenebut-2-en-1,4-olide + H2O <=> 2-Chloromaleylacetate (R05511, EC 3.1.1.45). Catalysed by carboxymethylenebutenolidase: PFLUO_LOCUS8557.
  1-Phosphatidyl-1D-myo-inositol 3,5-bisphosphate <=> 1-Phosphatidyl-1D-myo-inositol 3-phosphate. ATP + 1-Phosphatidyl-1D-myo-inositol 3-phosphate <=> ADP + 1-Phosphatidyl-1D-myo-inositol 3,5-bisphosphate (R05802, EC 2.7.1.150). Catalysed by 1-phosphatidylinositol-3-phosphate 5-kinase: PFLUO_LOCUS4311 (300790133).
  L-Allothreonine <=> Glycine. L-Allothreonine <=> Glycine + Acetaldehyde (R06171, EC 4.1.2.48). Catalysed by threonine aldolase: PFLUO_LOCUS1033, PFLUO_LOCUS1392, PFLUO_LOCUS3464, PFLUO_LOCUS9047.
  D-Arabitol <=> D-Xylulose. D-Arabitol + NADP+ <=> D-Xylulose + NADPH + H+ (R07143, EC 1.1.1.287). Catalysed by D-arabinitol dehydrogenase (NADP+): PFLUO_LOCUS6136 (300792159), PFLUO_LOCUS7259 (300793406).
  D-Arabitol <=> D-Ribulose. D-Arabitol + NADP+ <=> D-Ribulose + NADPH + H+ (R07144, EC 1.1.1.287). Catalysed by D-arabinitol dehydrogenase (NADP+): PFLUO_LOCUS6136, PFLUO_LOCUS7259.
  1-(1-Alkenyl)-sn-glycero-3-phosphoethanolamine <=> O-1-Alk-1-enyl-2-acyl-sn-glycero-3-phosphoethanolamine. O-1-Alk-1-enyl-2-acyl-sn-glycero-3-phosphoethanolamine + H2O <=> 1-(1-Alkenyl)-sn-glycero-3-phosphoethanolamine + Carboxylate (R07379, EC 3.1.1.4). Catalysed by TAG lipase / steryl ester hydrolase / phospholipase A2 / LPA acyltransferase: PFLUO_LOCUS7952; cytosolic phospholipase A2: PFLUO_LOCUS4020.
  4-Fluorocatechol <=> 3-Fluoro-cis,cis-muconate. 4-Fluorocatechol + Oxygen <=> 3-Fluoro-cis,cis-muconate (R08115, EC 1.13.11.1). Catalysed by catechol 1,2-dioxygenase: PFLUO_LOCUS1994, PFLUO_LOCUS2703, PFLUO_LOCUS4356.
  4-Fluoromuconolactone <=> 2-Maleylacetate. 4-Fluoromuconolactone + H2O <=> 2-Maleylacetate + Hydrofluoric acid (R08121, EC 3.1.1.45). Catalysed by carboxymethylenebutenolidase: PFLUO_LOCUS8557.
  9-cis-Retinal <=> 9-cis-Retinoic acid. 9-cis-Retinal + NAD+ + H2O <=> 9-cis-Retinoic acid + NADH + H+ (R08385, EC 1.2.1.36). Catalysed by retinal dehydrogenase: PFLUO_LOCUS3260.
  Phosphatidylinositol-3,4,5-trisphosphate <=> 1-Phosphatidyl-1D-myo-inositol 3,4-bisphosphate. Phosphatidylinositol-3,4,5-trisphosphate + H2O <=> 1-Phosphatidyl-1D-myo-inositol 3,4-bisphosphate + Orthophosphate (R09827, EC 3.1.3.36). Catalysed by inositol polyphosphate 5-phosphatase INPP5B/F: PFLUO_LOCUS6220; synaptojanin: PFLUO_LOCUS1975.
  1D-chiro-Inositol <=> 1-Keto-D-chiro-inositol. 1D-chiro-Inositol + NAD+ <=> 1-Keto-D-chiro-inositol + NADH + H+ (R09951, EC 1.1.1.369). Catalysed by myo-inositol 2-dehydrogenase / D-chiro-inositol 1-dehydrogenase: PFLUO_LOCUS3808.
  Linamarin <=> Acetone cyanohydrin. Linamarin + H2O <=> Acetone cyanohydrin + beta-D-Glucose (R10040, EC 3.2.1.21). Catalysed by beta-glucosidase: PFLUO_LOCUS1007, PFLUO_LOCUS4607, PFLUO_LOCUS7895; beta-glucosidase: PFLUO_LOCUS1616, PFLUO_LOCUS1923, PFLUO_LOCUS2783, PFLUO_LOCUS3204, PFLUO_LOCUS3296, PFLUO_LOCUS3876, PFLUO_LOCUS4158, PFLUO_LOCUS4686, PFLUO_LOCUS5166, PFLUO_LOCUS6111, PFLUO_LOCUS6151, PFLUO_LOCUS6284, PFLUO_LOCUS8502, PFLUO_LOCUS8647.
  Propan-2-ol <=> Acetone. Propan-2-ol + NAD+ <=> Acetone + NADH + H+ (R10703, EC 1.1.1.-). Catalysed by alcohol dehydrogenase: PFLUO_LOCUS7193 (300793333).
  L-Rhamnose <=> L-Rhamnono-1,4-lactone. L-Rhamnose + NADP+ <=> L-Rhamnono-1,4-lactone + NADPH + H+ (R10788, EC 1.1.1.377, 1.1.1.378). Catalysed by L-rhamnose 1-dehydrogenase: PFLUO_LOCUS2680, PFLUO_LOCUS6140.
  Very-long-chain (3R)-3-hydroxyacyl-CoA <=> Very-long-chain 3-oxoacyl-CoA. Very-long-chain (3R)-3-hydroxyacyl-CoA + NADP+ <=> Very-long-chain 3-oxoacyl-CoA + NADPH + H+ (R10826, EC 1.1.1.330). Catalysed by 17beta-estradiol 17-dehydrogenase / very-long-chain 3-oxoacyl-CoA reductase: PFLUO_LOCUS3980.
  Very-long-chain (3R)-3-hydroxyacyl-CoA <=> Very-long-chain trans-2,3-dehydroacyl-CoA. Very-long-chain (3R)-3-hydroxyacyl-CoA <=> Very-long-chain trans-2,3-dehydroacyl-CoA + H2O (R10827, EC 4.2.1.134). Catalysed by very-long-chain (3R)-3-hydroxyacyl-CoA dehydratase: PFLUO_LOCUS6678 (300792760).
  L-Allothreonine <=> L-2-Amino-3-oxobutanoic acid. L-Allothreonine + NADP+ <=> L-2-Amino-3-oxobutanoic acid + NADPH + H+ (R10851, EC 1.1.1.381). Catalysed by 3-hydroxy acid dehydrogenase / malonic semialdehyde reductase: PFLUO_LOCUS4832.
  (S)-2-Aminobutanoate <=> 2-Oxobutanoate. (S)-2-Aminobutanoate + 2-Oxoglutarate <=> 2-Oxobutanoate + L-Glutamate (R10991, EC 2.6.1.42). Catalysed by branched-chain amino acid aminotransferase: PFLUO_LOCUS103, PFLUO_LOCUS3823, PFLUO_LOCUS62, PFLUO_LOCUS8468.
  (S)-2-Aminobutanoate <=> gamma-L-Glutamyl-L-2-aminobutyrate. ATP + L-Glutamate + (S)-2-Aminobutanoate <=> ADP + Orthophosphate + gamma-L-Glutamyl-L-2-aminobutyrate (R10993, EC 6.3.2.2). Catalysed by glutamate---cysteine ligase catalytic subunit: PFLUO_LOCUS2137; glutamate---cysteine ligase regulatory subunit: PFLUO_LOCUS2116.
  gamma-L-Glutamyl-L-2-aminobutyrate <=> Ophthalmate. ATP + gamma-L-Glutamyl-L-2-aminobutyrate + Glycine <=> ADP + Orthophosphate + Ophthalmate (R10994, EC 6.3.2.3). Catalysed by glutathione synthase: PFLUO_LOCUS5816, PFLUO_LOCUS6074.
  L-Rhamnose <=> L-Rhamnono-1,4-lactone. L-Rhamnose + NAD+ <=> L-Rhamnono-1,4-lactone + NADH + H+ (R10995, EC 1.1.1.378). Catalysed by L-rhamnose 1-dehydrogenase: PFLUO_LOCUS2680, PFLUO_LOCUS6140.
  1-Phosphatidyl-1D-myo-inositol 3,5-bisphosphate <=> 1-Phosphatidyl-1D-myo-inositol 3-phosphate. 1-Phosphatidyl-1D-myo-inositol 3,5-bisphosphate + H2O <=> 1-Phosphatidyl-1D-myo-inositol 3-phosphate + Orthophosphate (R12124, EC 3.1.3.-). Catalysed by phosphatidylinositol 3,5-bisphosphate 5-phosphatase: PFLUO_LOCUS7524 (300793701).
  Polyprenol <=> Dolichol. Dolichol + NADP+ <=> Polyprenol + NADPH + H+ (R12299, EC 1.3.1.94). Catalysed by 3-oxo-5-alpha-steroid 4-dehydrogenase 3 / polyprenol reductase: PFLUO_LOCUS1537.
  Dolichal <=> ditrans,polycis-Polyprenal. Dolichal + NADP+ <=> ditrans,polycis-Polyprenal + NADPH + H+ (R13444, EC 1.3.1.94). Catalysed by 3-oxo-5-alpha-steroid 4-dehydrogenase 3 / polyprenol reductase: PFLUO_LOCUS1537.
  C22972 <=> C22966 + Hexadecanoic acid. C22972 + H2O <=> C22966 + Hexadecanoic acid (R12687, EC 3.-.-.-). Catalysed by GPI inositol-deacylase: PFLUO_LOCUS6398.
  C22966 <=> C22967. C22966 + H2O <=> C22967 + Unsaturated fatty acid (R13395, EC 3.1.1.-). Catalysed by post-GPI attachment to proteins factor 3: PFLUO_LOCUS1840.
  Daidzin <=> Daidzein. Daidzin + H2O <=> Daidzein + beta-D-Glucose (R13051, EC 3.2.1.21). Catalysed by beta-glucosidase: PFLUO_LOCUS1616, PFLUO_LOCUS1923, PFLUO_LOCUS2783, PFLUO_LOCUS3204, PFLUO_LOCUS3296, PFLUO_LOCUS3876, PFLUO_LOCUS4158, PFLUO_LOCUS4686, PFLUO_LOCUS5166, PFLUO_LOCUS6111, PFLUO_LOCUS6151, PFLUO_LOCUS6284, PFLUO_LOCUS8502, PFLUO_LOCUS8647.
  beta-D-Fructose 2,6-bisphosphate <=> D-Fructose 6-phosphate. ATP + D-Fructose 6-phosphate <=> ADP + beta-D-Fructose 2,6-bisphosphate (R13202, EC 2.7.1.105). Catalysed by 6-phosphofructo-2-kinase: PFLUO_LOCUS6584 (300792656).
  Acyl-[acyl-carrier protein] + Malonyl-[acyl-carrier protein] <=> 3-Oxoacyl-[acyl-carrier protein] + CO2 + Acyl-carrier protein (R02768, EC 2.3.1.179). Catalysed by 3-oxoacyl-[acyl-carrier-protein] synthase II: PFLUO_LOCUS9316.

## Other genes on the map
  PFLUO_LOCUS151 (300787020): ubiquinol-cytochrome c reductase cytochrome c1 subunit [K00413]
  PFLUO_LOCUS6506 (300792570): ubiquinol-cytochrome c reductase core subunit 2 [K00415]
  PFLUO_LOCUS9013 (300795356): ubiquinol-cytochrome c reductase subunit 6 [K00416]
  PFLUO_LOCUS5445 (300791391): ubiquinol-cytochrome c reductase subunit 8 [K00418]
  PFLUO_LOCUS6628 (300792705): ubiquinol-cytochrome c reductase subunit 9 [K00419]
  PFLUO_LOCUS8475 (300794757): stearoyl-CoA desaturase (Delta-9 desaturase) [K00507; EC 1.14.19.1]
  PFLUO_LOCUS205 (300787620): H+-transporting ATPase [K01535; EC 7.1.2.1]
  PFLUO_LOCUS285 (300788508): H+-transporting ATPase [K01535; EC 7.1.2.1]
  PFLUO_LOCUS5568 (300791527): H+-transporting ATPase [K01535; EC 7.1.2.1]
  atp4 (300787000): F-type H+-transporting ATPase subunit b [K02127]
  PFLUO_LOCUS7487 (300793659): F-type H+-transporting ATPase subunit c [K02128]
  PFLUO_LOCUS2095 (300787670): F-type H+-transporting ATPase subunit alpha [K02132]
  PFLUO_LOCUS4768 (300790639): F-type H+-transporting ATPase subunit beta [K02133; EC 7.1.2.2]
  PFLUO_LOCUS7155 (300793291): F-type H+-transporting ATPase subunit delta [K02134]
  PFLUO_LOCUS9546 (300795947): F-type H+-transporting ATPase subunit epsilon [K02135]
  PFLUO_LOCUS7174 (300793312): F-type H+-transporting ATPase subunit gamma [K02136]
  PFLUO_LOCUS4077 (300789872): F-type H+-transporting ATPase subunit O [K02137]
  PFLUO_LOCUS3156 (300788849): F-type H+-transporting ATPase subunit d [K02138]
  PFLUO_LOCUS9259 (300795628): F-type H+-transporting ATPase subunit f [K02139]
  PFLUO_LOCUS1205 (300786682): F-type H+-transporting ATPase subunit g [K02140]
  PFLUO_LOCUS6806 (300792903): F-type H+-transporting ATPase subunit h [K02141]
  PFLUO_LOCUS5263 (300791189): V-type H+-transporting ATPase subunit H [K02144]
  PFLUO_LOCUS5718 (300791694): V-type H+-transporting ATPase subunit A [K02145; EC 7.1.2.2]
  PFLUO_LOCUS1666 (300787193): V-type H+-transporting ATPase subunit d [K02146]
  PFLUO_LOCUS2409 (300788019): V-type H+-transporting ATPase subunit B [K02147]
  PFLUO_LOCUS5237 (300791160): V-type H+-transporting ATPase subunit C [K02148]
  PFLUO_LOCUS5155 (300791069): V-type H+-transporting ATPase subunit D [K02149]
  PFLUO_LOCUS3329 (300789041): V-type H+-transporting ATPase subunit E [K02150]
  PFLUO_LOCUS3940 (300789720): V-type H+-transporting ATPase subunit F [K02151]
  PFLUO_LOCUS3508 (300789240): V-type H+-transporting ATPase subunit G [K02152]
  PFLUO_LOCUS3955 (300789736): V-type H+-transporting ATPase subunit e [K02153]
  PFLUO_LOCUS9005 (300795347): V-type H+-transporting ATPase subunit a [K02154]
  PFLUO_LOCUS4585 (300790436): V-type H+-transporting ATPase 16kDa proteolipid subunit [K02155]
  PFLUO_LOCUS4067 (300789861): cytochrome c oxidase assembly protein subunit 11 [K02258]
  PFLUO_LOCUS4769 (300790640): cytochrome c oxidase subunit 4 [K02263]
  PFLUO_LOCUS5680 (300791652): cytochrome c oxidase subunit 5a [K02264]
  cox5b (300790199): cytochrome c oxidase subunit 5b [K02265]
  PFLUO_LOCUS743 (300793596): cytochrome c oxidase subunit 6a [K02266]
  PFLUO_LOCUS2437 (300788050): cytochrome c oxidase subunit 6b [K02267]
  PFLUO_LOCUS5645 (300791613): cytochrome c oxidase subunit 6b [K02267]
  PFLUO_LOCUS7672 (300793865): V-type H+-transporting ATPase 21kDa proteolipid subunit [K03661]
  PFLUO_LOCUS5365 (300791302): NADH:quinone reductase (non-electrogenic) [K03885; EC 1.6.5.9]
  PFLUO_LOCUS9312 (300795688): NADH:quinone reductase (non-electrogenic) [K03885; EC 1.6.5.9]
  PFLUO_LOCUS9258 (300795627): NADH dehydrogenase (ubiquinone) Fe-S protein 4 [K03937]
  PFLUO_LOCUS1625 (300787148): NADH dehydrogenase (ubiquinone) Fe-S protein 5 [K03938]
  PFLUO_LOCUS5746 (300791725): NADH dehydrogenase (ubiquinone) Fe-S protein 6 [K03939]
  PFLUO_LOCUS3196 (300788893): NADH dehydrogenase (ubiquinone) 1 alpha subcomplex subunit 2 [K03946]
  PFLUO_LOCUS3847 (300789616): NADH dehydrogenase (ubiquinone) 1 alpha subcomplex subunit 5 [K03949]
  PFLUO_LOCUS2482 (300788100): NADH dehydrogenase (ubiquinone) 1 alpha subcomplex subunit 6 [K03950]
  PFLUO_LOCUS5338 (300791272): NADH dehydrogenase (ubiquinone) 1 alpha subcomplex subunit 8 [K03952]
  PFLUO_LOCUS8704 (300795012): NADH dehydrogenase (ubiquinone) 1 alpha subcomplex subunit 9 [K03953]
  acpA (300787081): NADH dehydrogenase (ubiquinone) 1 alpha/beta subcomplex 1, acyl-carrier protein [K03955]
  PFLUO_LOCUS6155 (300792180): NADH dehydrogenase (ubiquinone) 1 beta subcomplex subunit 3 [K03959]
  PFLUO_LOCUS3551 (300789288): NADH dehydrogenase (ubiquinone) 1 beta subcomplex subunit 8 [K03964]
  PFLUO_LOCUS840 (300794674): NADH dehydrogenase (ubiquinone) 1 beta subcomplex subunit 9 [K03965]
  PFLUO_LOCUS8696 (300795002): GPI-anchor transamidase subunit GAA1 [K05289]
  PFLUO_LOCUS1126 (300786594): GPI-anchor transamidase subunit K [K05290]
  PIG-S (300790076): GPI-anchor transamidase subunit S [K05291]
  gpi16 (300788168): GPI-anchor transamidase subunit T [K05292]
  PFLUO_LOCUS7991 (300794219): GPI-anchor transamidase subunit U [K05293]
  PFLUO_LOCUS580 (300791785): mannan polymerase complexes MNN9 subunit [K05529; EC 2.4.1.232]
  PFLUO_LOCUS1394 (300786891): mannan polymerase II complex MNN10 subunit [K05531; EC 2.4.1.-]
  PFLUO_LOCUS9392 (300795776): mannan polymerase II complex MNN11 subunit [K05532; EC 2.4.1.-]
  PFLUO_LOCUS7617 (300793804): mannan polymerase II complex ANP1 subunit [K05533; EC 2.4.1.-]
  PFLUO_LOCUS2421 (300788033): cytochrome c [K08738]
  PFLUO_LOCUS4923 (300790812): omega-6 fatty acid desaturase / acyl-lipid omega-6 desaturase (Delta-12 desaturase) [K10256; EC 1.14.19.6, 1.14.19.22]
  PFLUO_LOCUS433 (300790153): NADH dehydrogenase (ubiquinone) 1 alpha subcomplex subunit 13 [K11353]
  PFLUO_LOCUS8329 (300794595): 6-phosphofructo-2-kinase / fructose-2,6-biphosphatase 2 [K19029; EC 2.7.1.105, 3.1.3.46]
  PFLUO_LOCUS3092 (300788778): 6-phosphofructo-2-kinase / fructose-2,6-biphosphatase 4 [K19030; EC 2.7.1.105, 3.1.3.46]
  PFLUO_LOCUS2403 (300788013): isopenicillin-N N-acyltransferase like protein [K19200]
  PFLUO_LOCUS4608 (300790462): isopenicillin-N N-acyltransferase like protein [K19200]
  PFLUO_LOCUS2750 (300788398): trehalose 6-phosphate synthase complex regulatory subunit [K22337]
  PFLUO_LOCUS4928 (300790817): bifunctional Delta-12/omega-3 fatty acid desaturase [K22993; EC 1.14.19.6, 1.14.19.-]
  PFLUO_LOCUS2577 (300788205): membrane-bound O-acyltransferase GUP1_2 [K25162]

This pathway is Metabolic pathways - Penicillium psychrofluorescens.
KEGG pathway ppsf01100

## Modules complete in this genome
  Valine/isoleucine biosynthesis, pyruvate => valine / 2-oxobutanoate => isoleucine (M00019)
  Shikimate pathway, phosphoenolpyruvate + erythrose-4P => chorismate (M00022)
  Tryptophan biosynthesis, chorismate => tryptophan (M00023)
  Phenylalanine biosynthesis, chorismate => phenylpyruvate => phenylalanine (M00024)
  Tyrosine biosynthesis, chorismate => HPP => tyrosine (M00025)
  GABA (gamma-Aminobutyrate) shunt (M00027)
  C10-C20 isoprenoid biosynthesis, non-plant eukaryotes (M00367)
  Histidine biosynthesis, PRPP => histidine (M00026)
  Lysine biosynthesis, AAA pathway, 2-oxoglutarate => 2-aminoadipate => lysine (M00030)
  Methionine degradation (M00035)
  Ubiquinone biosynthesis, eukaryotes, 4-hydroxybenzoate + polyprenyl-PP => ubiquinone (M00128)
  De novo purine biosynthesis, PRPP + glutamine => IMP (M00048)
  Adenine ribonucleotide biosynthesis, IMP => ADP,ATP (M00049)
  De novo pyrimidine biosynthesis, glutamine (+ PRPP) => UMP (M00051)
  Pyrimidine ribonucleotide biosynthesis, UMP => UDP/UTP,CDP/CTP (M00052)
  Polyamine biosynthesis, arginine => ornithine => putrescine (M00134)
  Formaldehyde assimilation, xylulose monophosphate pathway (M00344)
  Deoxyribonucleotide biosynthesis, ADP/GDP/CDP/UDP => dATP/dGTP/dCTP/dUTP (M00053)
  Leucine degradation, leucine => acetoacetate + acetyl-CoA (M00036)
  beta-Oxidation, acyl-CoA synthesis (M00086)
  N-glycan precursor biosynthesis (M00055)
  NADH dehydrogenase (ubiquinone) Fe-S protein/flavoprotein complex, mitochondria (M00143)
  Succinate dehydrogenase (ubiquinone) (M00148)
  Citrate cycle, first carbon oxidation, oxaloacetate => 2-oxoglutarate (M00010)
  Citrate cycle, second carbon oxidation, 2-oxoglutarate => oxaloacetate (M00011)
  Glyoxylate cycle (M00012)
  Glycolysis, core module involving three-carbon compounds (M00002)
  Gluconeogenesis, oxaloacetate => fructose-6P (M00003)
  PRPP biosynthesis, ribose-5P => PRPP (M00005)
  Lysine biosynthesis, 2-oxoglutarate => 2-oxoadipate (M00433)
  Pentose phosphate pathway, oxidative phase, glucose-6P => ribulose-5P (M00006)
  Glycolysis (Embden-Meyerhof pathway), glucose => pyruvate (M00001)
  Glutathione biosynthesis, glutamate => glutathione (M00118)
  Fatty acid elongation in endoplasmic reticulum (M00415)
  Pentose phosphate pathway, non-oxidative phase, fructose-6P => ribose-5P (M00007)
  Citrate cycle (TCA cycle, Krebs cycle) (M00009)
  Ergocalciferol biosynthesis, FPP => ergosterol/ergocalciferol (M00102)
  Malonate semialdehyde pathway, propanoyl-CoA => acetyl-CoA (M00013)
  Proline biosynthesis, glutamate => proline (M00015)
  Methionine biosynthesis, aspartate => homoserine => methionine (M00017)
  Threonine biosynthesis, aspartate => homoserine => threonine (M00018)
  Biotin biosynthesis, pimeloyl-ACP/CoA => biotin (M00123)
  C5 isoprenoid biosynthesis, mevalonate pathway (M00095)
  Sphingosine biosynthesis (M00099)
  Sphingosine degradation (M00100)
  Assimilatory sulfate reduction, sulfate => H2S (M00176)
  UDP-Glc biosynthesis, Glc => UDP-Glc (M00549)
  Galacturonate degradation, fungi, galacturonate => glycerol (M00630)
  UDP-Gal biosynthesis, Gal => UDP-Gal (M00554)
  N-glycosylation by oligosaccharyltransferase (M00072)
  N-glycan precursor trimming (M00073)
  Isoleucine biosynthesis, threonine => 2-oxobutanoate => isoleucine (M00570)
  Leucine biosynthesis, 2-oxoisovalerate => 2-oxoisocaproate (M00432)
  Pectin degradation (M00081)
  Fatty acid biosynthesis, elongation (M00083)
  Pyruvate oxidation, pyruvate => acetyl-CoA (M00307)
  beta-Oxidation (M00087)
  Triacylglycerol biosynthesis (M00089)
  Phosphatidylcholine (PC) biosynthesis, PE => PC (M00091)
  Phosphatidylethanolamine (PE) biosynthesis, ethanolamine => PE (M00092)
  Phosphatidylethanolamine (PE) biosynthesis, PA => PS => PE (M00093)
  Ceramide biosynthesis (M00094)
  Heme biosynthesis, animals and fungi, glycine => heme (M00868)
  Arginine biosynthesis, ornithine => arginine (M00844)
  Glycogen degradation, glycogen => glucose-6P (M00855)
  Lipoic acid biosynthesis, eukaryotes, octanoyl-ACP => dihydrolipoyl-H (M00882)
  Molybdenum cofactor biosynthesis, GTP => molybdenum cofactor (M00880)
  UDP-GlcNAc biosynthesis, eukaryotes, Fru-6P => UDP-GlcNAc (M00892)
  Pyridoxal phosphate biosynthesis, R5P + glyceraldehyde-3P + glutamine => pyridoxal-P (M00916)
  Thiamine biosynthesis, pyridoxal-5P => TMP/thiamine/TPP (M00898)
  UDP-Galf biosynthesis, UDP-Glc => UDP-Galf (M01004)
  GDP-Man biosynthesis, Man => GDP-Man (M01015)
  GDP-Man biosynthesis, Fru-6P => GDP-Man (M01000)
